Lactobacillus plantarum strain A6 (Tjmoutinho/Lactobacillus): Aminobenzoate degradation
Organism: Lactiplantibacillus plantarum
3 reactions and 2 genes.
The model file names no subsystems; reactions are grouped by the subsystem or pathway that their identifiers have in BiGG, VMH, KEGG or MetaCyc, so a group may be only a fragment of its pathway.

reaction | equation | compartment | EC | gene rule | PMID
rxn03869_c: Acylamide aminohydrolase | H2O + Benzamide => NH3 + Benzoate | cytosol | 3.5.1.4 | 1590_._547_._peg_._2782 | -
rxn03721_c: rxn03721 | H2O + DNTP <=> H+ + PNP + DETP | cytosol | 3.1.8.1 | 1590_._547_._peg_._664 | -
rxn03837_c: rxn03837 | H2O + Paraoxon <=> H+ + PNP + Diethylphosphoric acid | cytosol | 3.1.8.1 | 1590_._547_._peg_._664 | -

Genes: 1590_._547_._peg_._2782, 1590_._547_._peg_._664